One subsystem of Nogales2008 - Genome-scale metabolic network of Pseudomonas putida (iJN746) (ankueken/network_reduction_by_balanced_complexes), a genome-scale metabolic model of Pseudomonas putida KT2440: 4 reactions and 2 genes.
The model file names no subsystems; reactions are grouped by the subsystem or pathway that their identifiers have in BiGG, VMH, KEGG or MetaCyc, so a group may be only a fragment of its pathway.

- H+ + Lipoamide + Pyruvate -> S-Acetyldihydrolipoamide + CO2 in the cytosol. pyruvate dehydrogenase (lipoamide) (EC 1.2.4.1), encoded by PP_0339.
- S-Acetyldihydrolipoamide + CoA -> Acetyl-CoA + Dihydrolipoamide in the cytosol. pyruvate dehydrogenase (dihydrolipoamide) reversible (EC 2.3.1.12, 2.3.1.168), encoded by PP_0338.
- Acetyl-CoA + Dihydrolipoamide -> S-Acetyldihydrolipoamide + CoA in the cytosol. pyruvate dehydrogenase (dihydrolipoamide) reversible (EC 2.3.1.12, 2.3.1.168), encoded by PP_0338.
- S-Acetyldihydrolipoamide + CO2 -> H+ + Lipoamide + Pyruvate in the cytosol. pyruvate dehydrogenase (lipoamide) (EC 1.2.4.1), encoded by PP_0339.

Subsystem: Gluconeogenesis